One subsystem of EMBL GEMs Escherichia coli O157 H7 str Sakai Sakai substr RIMD 0509952, a genome-scale metabolic model of Escherichia coli O157 H7 str Sakai Sakai substr RIMD 0509952: 13 reactions and 14 genes.
The model file names no subsystems; reactions are grouped by the subsystem or pathway that their identifiers have in BiGG, VMH, KEGG or MetaCyc, so a group may be only a fragment of its pathway.

1. Homoserine O-succinyltransferase, EC 2.3.1.46
   L-Homoserine + Succinyl-CoA => CoA + O-Succinyl-L-homoserine  (cytosol)
   Genes: NP_312958.1

2. O-succinylhomoserine lyase (L-cysteine), EC 2.5.1.48
   L-Cysteine + O-Succinyl-L-homoserine => L-Cystathionine + H+ + Succinate  (cytosol)
   Genes: NP_312895.1

3. Cystathionine b-lyase, EC 4.4.1.8
   L-Cystathionine + H2O => L-Homocysteine + Ammonium + Pyruvate  (cytosol)
   Genes: NP_310357.1 or NP_311919.1

4. Methionine synthase, EC 2.1.1.13
   5-Methyltetrahydrofolate + L-Homocysteine => H+ + L-Methionine + 5,6,7,8-Tetrahydrofolate  (cytosol)
   Genes: NP_312786.1 or NP_312964.1

5. Methionine adenosyltransferase, EC 2.5.1.6
   ATP + H2O + L-Methionine => S-Adenosyl-L-methionine + Phosphate + Diphosphate  (cytosol)
   Genes: NP_311845.1

6. Cytosine 5 methyltransferase, EC 2.1.1.37
   S-Adenosyl-L-methionine + Cytosine <=> S-Adenosyl-L-homocysteine + H+ + 5-Methylcytosine  (cytosol)

7. S-adenosylhomocysteine nucleosidase, EC 3.2.2.9
   S-Adenosyl-L-homocysteine + H2O => Adenine + S-Ribosyl-L-homocysteine  (cytosol)
   Genes: NP_308190.1

8. S-ribosylhomocysteine cleavage enzyme, EC 4.4.1.21
   S-Ribosyl-L-homocysteine => 4,5-dihydroxy-2,3-pentanedione + L-Homocysteine  (cytosol)
   Genes: NP_311576.1

9. 4,5-dihydroxy-2,3-pentanedione cyclization (spontaneous)
   4,5-dihydroxy-2,3-pentanedione => H2O + 4-hydroxy-5-methyl-3(2H)-furanone  (cytosol)
   Genes: none (spontaneous)

10. METS, EC 2.1.1.13
   5-Methyltetrahydrofolate + L-Homocysteine => L-Methionine + 5,6,7,8-Tetrahydrofolate  (cytosol)
   Genes: NP_312786.1 or NP_312964.1

11. Methionine oxidation (spontaneous)
   Hydrogen peroxide + L-Methionine => H2O + L-Methionine Sulfoxide  (cytosol)
   Genes: none (spontaneous)

12. L-methionine-S-oxide reductase, EC 1.8.4.14
   L-Methionine Sulfoxide + Reduced thioredoxin => H2O + L-Methionine + Oxidized thioredoxin  (cytosol)
   Genes: (NP_311475.1 and NP_312463.1) or (NP_311475.1 and NP_313224.1) or (NP_312463.1 and NP_312741.1) or (NP_312741.1 and NP_313224.1)

13. L-methionine-R-sulfoxide reductase, EC 1.8.4.14
   L-methionine-R-sulfoxide + Reduced thioredoxin => H2O + L-Methionine + Oxidized thioredoxin  (cytosol)
   Genes: (NP_310514.1 and NP_311475.1) or (NP_310514.1 and NP_312741.1)

Subsystem: Methionine Metabolism